One subsystem of iAB_RBC_283 (z-haiman/iRBC_GEM), a genome-scale metabolic model of an organism or community that the file does not name: 74 reactions and 43 genes.
The model file names no subsystems; reactions are grouped by the subsystem or pathway that their identifiers have in BiGG, VMH, KEGG or MetaCyc, so a group may be only a fragment of its pathway.

reaction | equation | compartment | EC | gene rule | PMID
3-Methoxytyramine secretion via secretory vesicle (ATP driven) | 3 3-Methoxytyramine [cytosol] + 2 ATP [cytosol] + 2 H2O [cytosol] => 3 3-Methoxytyramine [extracellular space] + 2 ADP [cytosol] + 2 H+ [cytosol] + 2 Phosphate [cytosol] | several | - | - | -
4-Pyridoxal secretion | 4-Pyridoxate [cytosol] + ATP [cytosol] + H2O [cytosol] => 4-Pyridoxate [extracellular space] + ADP [cytosol] + H+ [cytosol] + Phosphate [cytosol] | several | - | - | -
5 Aminolevulinate transport in via proton symport | 5-Amino-4-oxopentanoate [extracellular space] + H+ [extracellular space] => 5-Amino-4-oxopentanoate [cytosol] + H+ [cytosol] | several | - | - | -
Acetaldehyde reversible transport | Acetaldehyde [extracellular space] <=> Acetaldehyde [cytosol] | several | - | - | -
N-acetylneuraminate proton symport | N-Acetylneuraminate [extracellular space] + H+ [extracellular space] => N-Acetylneuraminate [cytosol] + H+ [cytosol] | several | - | - | -
Acetate reversible transport via proton symport | Acetate [extracellular space] + H+ [extracellular space] <=> Acetate [cytosol] + H+ [cytosol] | several | - | - | -
Adenine transport via diffusion | Adenine [extracellular space] <=> Adenine [cytosol] | several | - | SLC29A2 | -
Adenosine facilated transport in cytosol | Adenosine [extracellular space] <=> Adenosine [cytosol] | several | - | SLC29A1 | -
CAMP transport (ATP-dependent) | ATP [cytosol] + CAMP [cytosol] + H2O [cytosol] => ADP [cytosol] + CAMP [extracellular space] + H+ [cytosol] + Phosphate [cytosol] | several | - | ABCC4 | -
Adrenaline (epinephrine) transport, uniport | Adrenaline [extracellular space] <=> Adrenaline [cytosol] | several | - | - | -
CGMP transport (ATP-dependent) | 3',5'-Cyclic GMP [cytosol] + ATP [cytosol] + H2O [cytosol] => 3',5'-Cyclic GMP [extracellular space] + ADP [cytosol] + H+ [cytosol] + Phosphate [cytosol] | several | - | ABCC4 | -
Alanine-Sodium symporter | L-Alanine [extracellular space] + Sodium [extracellular space] <=> L-Alanine [cytosol] + Sodium [cytosol] | several | - | SLC7A1 or SLC7A2 or SLC6A14 or SLC38A2 or SLC38A4 or SLC38A1 or SLC7A3 | -
Choline, sodium cotransport | Choline [extracellular space] + Sodium [extracellular space] <=> Choline [cytosol] + Sodium [cytosol] | several | - | SLC5A7 | -
CO2 transporter via diffusion | CO2 [extracellular space] <=> CO2 [cytosol] | several | - | - | -
CO transporter via diffusion | Carbon monoxide [cytosol] <=> Carbon monoxide [extracellular space] | several | - | - | -
L-cysteine transport via diffusion (extracellular to cytosol) | L-Cysteine [extracellular space] <=> L-Cysteine [cytosol] | several | - | SLC43A2 | -
D lactate transport via proton symport | H+ [extracellular space] + D-Lactate [extracellular space] <=> H+ [cytosol] + D-Lactate [cytosol] | several | - | SLC16A1 | -
ARGtiDF | L-Arginine [extracellular space] <=> L-Arginine [cytosol] | several | - | - | -
L-ascorbate transport via facilitated diffusion | L-Ascorbate [extracellular space] <=> L-Ascorbate [cytosol] | several | - | - | -
Dehydroascorbate transport (uniport) | Dehydroascorbate [extracellular space] <=> Dehydroascorbate [cytosol] | several | - | SLC2A1 | -
Dopamine uniport | Dopamine [extracellular space] <=> Dopamine [cytosol] | several | - | SLC22A3 or SLC22A2 or SLC22A2 | -
Ethanolamine transport via diffusion  extracellular | Ethanolamine [extracellular space] <=> Ethanolamine [cytosol] | several | - | - | -
Hydrogen peroxide transport via diffusion | Hydrogen peroxide [extracellular space] <=> Hydrogen peroxide [cytosol] | several | - | - | -
Ammonia transport via proton antiport | H+ [extracellular space] + Ammonium [cytosol] <=> H+ [cytosol] + Ammonium [extracellular space] | several | - | RHAG or RHBG | -
H2O transport via diffusion | H2O [extracellular space] <=> H2O [cytosol] | several | - | SLC5A1 | -
Homocysteine transport (extracellular) | L-Homocysteine [extracellular space] <=> L-Homocysteine [cytosol] | several | - | - | -
Hexadecanoate  n C160  transport in via uniport | Hexadecanoate (n-C16:0) [extracellular space] <=> Hexadecanoate (n-C16:0) [cytosol] | several | - | - | -
Iron  II  transport | Fe2+ [extracellular space] <=> Fe2+ [cytosol] | several | - | - | -
D-fructose transport in via uniport | D-Fructose [extracellular space] <=> D-Fructose [cytosol] | several | - | SLC2A2 or SLC2A5 or SLC2A8 or SLC2A11 or SLC2A7 | -
L-Normetanephrine seceretion via secretory vesicle (ATP driven) | 2 ATP [cytosol] + 2 H2O [cytosol] + 3 L-Normetanephrine [cytosol] => 2 ADP [cytosol] + 2 H+ [cytosol] + 3 L-Normetanephrine [extracellular space] + 2 Phosphate [cytosol] | several | - | - | -
Hypoxanthine transport | Hypoxanthine [extracellular space] <=> Hypoxanthine [cytosol] | several | - | SLC29A2 | -
Norepinephrine uniport | Norepinephrine [extracellular space] <=> Norepinephrine [cytosol] | several | - | SLC22A3 or SLC22A2 or SLC22A2 | -
Galactose transport (uniport) | D-Galactose [extracellular space] <=> D-Galactose [cytosol] | several | - | SLC2A1 or SLC2A3 | -
Proton diffusion | H+ [extracellular space] <=> H+ [cytosol] | several | - | - | -
Glucosamine transport (uniport) | D-Glucosamine [extracellular space] <=> D-Glucosamine [cytosol] | several | - | SLC2A1 or SLC2A4 | -
Glucose transport  uniport | D-Glucose [extracellular space] <=> D-Glucose [cytosol] | several | - | SLC2A1 or SLC2A3 or SLC2A4 | -
Inosine transport (diffusion) | Inosine [extracellular space] <=> Inosine [cytosol] | several | - | SLC29A1 | -
L lactate reversible transport via proton symport | H+ [extracellular space] + L-Lactate [extracellular space] <=> H+ [cytosol] + L-Lactate [cytosol] | several | - | SLC16A1 | -
L-glutamine reversible transport via sodium symport | L-Glutamine [extracellular space] + Sodium [extracellular space] => L-Glutamine [cytosol] + Sodium [cytosol] | several | - | SLC6A14 or SLC38A2 or SLC38A4 or SLC38A1 | -
Glycerol transport via channel | Glycerol [cytosol] <=> Glycerol [extracellular space] | several | - | - | -
Leukotriene A4 transmembrane (homo sapiens) transport | Leukotriene A4 cytosol [extracellular space] <=> Leukotriene A4 cytosol [cytosol] | several | - | - | -
Leukotriene B4 transmembrane (homo sapiens) transport | Leukotriene B4(1-) [extracellular space] <=> Leukotriene B4(1-) [cytosol] | several | - | - | -
Na+/K+ exchanging ATPase | ATP [cytosol] + H2O [cytosol] + 2 Potassium [extracellular space] + 3 Sodium [cytosol] => ADP [cytosol] + H+ [cytosol] + 2 Potassium [cytosol] + 3 Sodium [extracellular space] + Phosphate [cytosol] | several | 3.6.3.9 | (ATP1A1 and ATP1B1) or (ATP1A1 and ATP1B2) or (ATP1A1 and ATP1B3) or (ATP1A1 and ATP1B4) | -
K+-Cl- cotransport | Chloride [extracellular space] + Potassium [extracellular space] <=> Chloride [cytosol] + Potassium [cytosol] | several | - | SLC12A7 | -
Bicarbonate transport (Cl-/HCO3- exchange) | Chloride [cytosol] + Bicarbonate [extracellular space] <=> Chloride [extracellular space] + Bicarbonate [cytosol] | several | - | SLC4A1 | -
GLYt7 LPAREN 211 RPAREN r | Chloride [extracellular space] + Glycine [extracellular space] + 2 Sodium [extracellular space] <=> Chloride [cytosol] + Glycine [cytosol] + 2 Sodium [cytosol] | several | - | SLC6A9 or SLC6A9 | -
Bilirubin monoglucuronide transport via bicarbonate countertransport | Bilirubin monoglucuronide [extracellular space] + Bicarbonate [cytosol] <=> Bilirubin monoglucuronide [cytosol] + Bicarbonate [extracellular space] | several | - | SLCO1B1 or SLCO1B3 | -
Linoleic acid (n-C18:2) transport in via diffusion | Linoleic acid (all cis C18:2) n-6 [extracellular space] <=> Linoleic acid (all cis C18:2) n-6 [cytosol] | several | - | - | -
O2 transport  diffusion | O2 [extracellular space] <=> O2 [cytosol] | several | - | - | -
Malate exchange, diffusion | L-Malate [extracellular space] <=> L-Malate [cytosol] | several | - | - | -
Octadecenoate  n C181  transport in via uniport | Octadecenoate (n-C18:1) [extracellular space] <=> Octadecenoate (n-C18:1) [cytosol] | several | - | - | -
Mannose transport (uniport) | D-Mannose [extracellular space] <=> D-Mannose [cytosol] | several | - | SLC2A1 or SLC2A3 | -
Oxidized glutathione irreversible active transport (rbc) | ATP [cytosol] + Oxidized glutathione [cytosol] + H2O [cytosol] => ADP [cytosol] + Oxidized glutathione [extracellular space] + H+ [cytosol] + Phosphate [cytosol] | several | - | - | -
Metanephrine secretion via secretory vesicle (ATP driven) | 2 ATP [cytosol] + 2 H2O [cytosol] + 3 Metanephrine [cytosol] => 2 ADP [cytosol] + 2 H+ [cytosol] + 3 Metanephrine [extracellular space] + 2 Phosphate [cytosol] | several | - | - | -
Orotic acid transport inout via proton symporter | H+ [extracellular space] + Orotate [extracellular space] => H+ [cytosol] + Orotate [cytosol] | several | - | - | -
L-methionine transport via diffusion (extracellular to cytosol) | L-Methionine [extracellular space] <=> L-Methionine [cytosol] | several | - | SLC43A1 or SLC43A2 | -
Nicotinic acid transport | Nicotinate [extracellular space] <=> Nicotinate [cytosol] | several | - | - | -
Sodium transport (uniport) | Sodium [extracellular space] <=> Sodium [cytosol] | several | - | SLC5A1 or SLC5A3 or SLC5A5 | -
Nicotinamide acid uptake | Nicotinamide [extracellular space] <=> Nicotinamide [cytosol] | several | - | - | -
L-phenylalanine transport via diffusion (extracellular to cytosol) | L-Phenylalanine [extracellular space] <=> L-Phenylalanine [cytosol] | several | - | SLC43A2 | -
Putrescine excretion  cytosol to extracellular | Putrescine [cytosol] <=> Putrescine [extracellular space] | several | - | - | -
Pyridoxamine transport via diffusion | Pyridoxamine [extracellular space] <=> Pyridoxamine [cytosol] | several | - | - | -
Pyridoxine transport via diffusion | Pyridoxine [extracellular space] <=> Pyridoxine [cytosol] | several | - | - | -
Pyridoxal transport via diffusion | Pyridoxal [extracellular space] <=> Pyridoxal [cytosol] | several | - | - | -
Pyruvate transport in via proton symport | H+ [extracellular space] + Pyruvate [extracellular space] <=> H+ [cytosol] + Pyruvate [cytosol] | several | - | SLC16A1 | -
Spermidine excretion  cytosol to extracellular | Spermidine [cytosol] <=> Spermidine [extracellular space] | several | - | - | -
Spermine transport via proton antiport irreversible | H+ [cytosol] + Spermine [extracellular space] <=> H+ [extracellular space] + Spermine [cytosol] | several | - | - | -
Thiamine monophosphate transport (passive - red blood cell) | Thiamin monophosphate [extracellular space] <=> Thiamin monophosphate [cytosol] | several | - | - | -
Urea transport via facilitate diffusion | Urea [extracellular space] <=> Urea [cytosol] | several | - | SLC14A1 | -
Uridine facilated transport in cytosol | Uridine [extracellular space] <=> Uridine [cytosol] | several | - | SLC29A1 | -
Calcium (Ca+2) transport via diffusion (extracellular to periplasm) | Calcium [extracellular space] <=> Calcium [cytosol] | several | 3.6.3.8 | - | -
CAATPS | ATP [cytosol] + 2 Calcium [cytosol] + H2O [cytosol] => ADP [cytosol] + 2 Calcium [extracellular space] + H+ [extracellular space] + Phosphate [cytosol] | several | - | ATP2B1 or ATP2B4 | -
Riboflavin transport (ATP dependent) | ATP [cytosol] + H2O [cytosol] + Riboflavin [extracellular space] => ADP [cytosol] + H+ [cytosol] + Phosphate [cytosol] + Riboflavin [cytosol] | several | - | - | -
Riboflavin transport out (ATP dependent) | ATP [cytosol] + H2O [cytosol] + Riboflavin [cytosol] => ADP [cytosol] + H+ [cytosol] + Phosphate [cytosol] + Riboflavin [extracellular space] | several | - | ABCG2 | -

Genes: SLC29A2, SLC29A1, ATP2B1, ATP2B4, ABCC4, SLC7A1, SLC7A2, SLC6A14, SLC38A2, SLC38A4, SLC38A1, SLC7A3, SLC5A7, SLC43A2, SLC16A1, SLC2A1, SLCO1B1, SLCO1B3, SLC22A3, SLC22A2, RHAG, RHBG, SLC5A1, SLC4A1, SLC2A2, SLC2A5, SLC2A8, SLC2A11, SLC2A7, SLC2A3, SLC2A4, SLC12A7, SLC6A9, ATP1A1, ATP1B1, ATP1B2, ATP1B3, ATP1B4, SLC43A1, SLC5A3, SLC5A5, ABCG2, SLC14A1

Subsystem: Transport, extracellular